One subsystem of Path2Models BMID000000141523, a genome-scale metabolic model of Arcanobacterium haemolyticum (strain ATCC 9345 / DSM 20595 / NBRC 15585 / NCTC 8452 / 11018): 9 reactions and 11 genes.
The model assigns no subsystems; reactions are grouped by the KEGG pathway of their KEGG reaction, so a group may be only a fragment of its pathway. Arrows are two-way because the pipeline did not curate directions.

1. L-cysteine:[ThiI] sulfurtransferase, EC 2.8.1.7
   L-cysteine zwitterion + [Enzyme]-cysteine <=> L-alanine zwitterion + [Enzyme]-S-sulfanylcysteine  (intracellular)
   Genes: Arch_0933

2. ATP:4-methyl-5-(2-hydroxyethyl)-thiazole 2-phosphotransferase, EC 2.7.1.50
   H(+) + ADP + 4-methyl-5-(2-phosphonatooxyethyl)thiazole(2-) <=> ATP + 5-(2-hydroxyethyl)-4-methylthiazole  (intracellular)
   Genes: Arch_1280 or MetaCyc_GI54_1323_MONOMER

3. ATP:4-amino-2-methyl-5-phosphomethylpyrimidine phosphotransferase, EC 2.7.4.7
   2-Methyl-4-amino-5-hydroxymethylpyrimidine diphosphate + ADP <=> ATP + 4-amino-2-methyl-5-phosphonatomethylpyrimidine(2-)  (intracellular)
   Genes: Arch_1278 or MetaCyc_GI54_1321_MONOMER

4. ATP:4-amino-5-hydroxymethyl-2-methylpyrimidine 5-phosphotransferase, EC 2.7.1.49
   H(+) + ADP + 4-amino-2-methyl-5-phosphonatomethylpyrimidine(2-) <=> ATP + 4-amino-5-hydroxymethyl-2-methylpyrimidine  (intracellular)
   Genes: Arch_1278 or MetaCyc_GI54_1321_MONOMER

5. 2-methyl-4-amino-5-hydroxymethylpyrimidine-diphosphate:4-methyl-5-(2-phosphoethyl)-thiazole 2-methyl-4-aminopyridine-5-methenyltransferase, EC 2.5.1.3
   H(+) + 2-Methyl-4-amino-5-hydroxymethylpyrimidine diphosphate + 4-methyl-5-(2-phosphonatooxyethyl)thiazole(2-) <=> diphosphate(3-) + thiamine(1+) monophosphate(2-)  (intracellular)
   Genes: Arch_1279 or MetaCyc_GI54_1322_MONOMER

6. ATP:thiamin-phosphate phosphotransferase, EC 2.7.4.16
   ATP + thiamine(1+) monophosphate(2-) <=> ADP + Thiamine diphosphate  (intracellular)
   Genes: Arch_1091 or MetaCyc_GI54_1130_MONOMER

7. Thiamin diphosphate phosphohydrolase, EC 3.6.1.15
   H2O + Thiamine diphosphate <=> H(+) + thiamine(1+) monophosphate(2-) + phosphate  (intracellular)
   Genes: Arch_1091

8. 1-Deoxy-D-xylulose-5-phosphate pyruvate-lyase (carboxylating), EC 2.2.1.7
   H(+) + pyruvate + D-glyceraldehyde 3-phosphate <=> CO(2) + 1-deoxy-D-xylulose 5-phosphate(2-)  (intracellular)
   Genes: Arch_0797 or MetaCyc_GI54_822_MONOMER

9. 2-(2-carboxy-4-methylthiazol-5-yl)ethyl phosphate isomerase, EC 5.3.99.10
   2-(2-carboxy-4-methylthiazol-5-yl)ethyl phosphate <=> (R,Z)- 2-(2-carboxy-4-methylthiazol-5(2H)-ylidene)ethyl phosphate  (intracellular)

Subsystem: Thiamine metabolism